Pathway: Pyruvate metabolism - Enterobacter sp. LU1
KEGG pathway entl00620
Organism: Enterobacter sp. LU1 (Prokaryotes > Bacteria > Enterobacteria > Enterobacter)
Genes are placed on KEGG's reference pathway by orthology. The organism may not use every step.
Only part of this genome's gene assignments is listed here.
Class: Metabolism > Carbohydrate metabolism

[Pyruvate oxidation, pyruvate => acetyl-CoA (module M00307, complete in this genome)]
Step 1: Pyruvate + Thiamin diphosphate => 2-(alpha-Hydroxyethyl)thiamine diphosphate. Pyruvate + Thiamin diphosphate <=> 2-(alpha-Hydroxyethyl)thiamine diphosphate + CO2 (R00014, EC 1.2.4.1). Catalysed by pyruvate dehydrogenase E1 component: aceE (FZF21_06240).
Step 2: 2-(alpha-Hydroxyethyl)thiamine diphosphate + Enzyme N6-(lipoyl)lysine <=> [Dihydrolipoyllysine-residue acetyltransferase] S-acetyldihydrolipoyllysine + Thiamin diphosphate (R03270, EC 1.2.4.1). Catalysed by pyruvate dehydrogenase E1 component: aceE.
Step 3: [Dihydrolipoyllysine-residue acetyltransferase] S-acetyldihydrolipoyllysine <=> Acetyl-CoA + Enzyme N6-(dihydrolipoyl)lysine. Acetyl-CoA + Enzyme N6-(dihydrolipoyl)lysine <=> CoA + [Dihydrolipoyllysine-residue acetyltransferase] S-acetyldihydrolipoyllysine (R02569, EC 2.3.1.12). Catalysed by pyruvate dehydrogenase E2 component (dihydrolipoyllysine-residue acetyltransferase): aceF (FZF21_06235).
* Alternative to steps 1-3: Pyruvate => Acetyl-CoA. Pyruvate + CoA + NAD+ <=> Acetyl-CoA + CO2 + NADH + H+ (R00209, EC 1.2.1.104). Catalysed by pyruvate dehydrogenase E1 component: aceE; dihydrolipoyl dehydrogenase: lpdA (FZF21_06230); pyruvate dehydrogenase E2 component (dihydrolipoyllysine-residue acetyltransferase): aceF. Alternatively: 2 Reduced ferredoxin + Acetyl-CoA + CO2 + 2 H+ <=> 2 Oxidized ferredoxin + Pyruvate + CoA (R01196, EC 1.2.7.1). Catalysed by pyruvate-ferredoxin/flavodoxin oxidoreductase: nifJ (FZF21_20720). Alternatively: Pyruvate + CoA + Oxidized flavodoxin <=> Acetyl-CoA + CO2 + Reduced flavodoxin (R10866, EC 1.2.8.1). Catalysed by pyruvate-ferredoxin/flavodoxin oxidoreductase: nifJ.
Step 4: Enzyme N6-(dihydrolipoyl)lysine <=> Enzyme N6-(lipoyl)lysine. Enzyme N6-(dihydrolipoyl)lysine + NAD+ <=> Enzyme N6-(lipoyl)lysine + NADH + H+ (R07618, EC 1.8.1.4). Catalysed by dihydrolipoyl dehydrogenase: lpdA.

[Phosphate acetyltransferase-acetate kinase pathway, acetyl-CoA => acetate (module M00579, complete in this genome)]
Step 1: Acetyl-CoA <=> Acetyl phosphate. Acetyl-CoA + Orthophosphate <=> CoA + Acetyl phosphate (R00230, EC 2.3.1.8). Catalysed by phosphate acetyltransferase: pta (FZF21_17460).
Step 2: Acetyl phosphate <=> Acetate. ATP + Acetate <=> ADP + Acetyl phosphate (R00315, EC 2.7.2.1). Catalysed by acetate kinase: ackA (FZF21_17465).

[CAM (Crassulacean acid metabolism), dark (module M00168, complete in this genome)]
Step 1: Phosphoenolpyruvate + CO2 => Oxaloacetate. Orthophosphate + Oxaloacetate <=> H2O + Phosphoenolpyruvate + CO2 (R00345, EC 4.1.1.31). Catalysed by phosphoenolpyruvate carboxylase: ppc (FZF21_10785).
Step 2: Oxaloacetate <=> (S)-Malate. (S)-Malate + NAD+ <=> Oxaloacetate + NADH + H+ (R00342, EC 1.1.1.37). Catalysed by malate dehydrogenase: mdh (FZF21_12620).

[Further reactions]
* Phosphoenolpyruvate => Pyruvate. ATP + Pyruvate <=> ADP + Phosphoenolpyruvate (R00200, EC 2.7.1.40). Catalysed by pyruvate kinase: pykF (FZF21_00680), pyk (FZF21_19385).
* Acetyl phosphate => Acetate. Acetyl phosphate + H2O <=> Acetate + Orthophosphate (R00317, EC 3.6.1.7). Catalysed by acylphosphatase: yccX (FZF21_02065).
* Acetyl-CoA + Formate <=> Pyruvate. Acetyl-CoA + Formate <=> CoA + Pyruvate (R00212, EC 2.3.1.54). Catalysed by formate C-acetyltransferase: pflB (FZF21_02350), pflB (FZF21_13215).
* Acetate <=> Acetyl adenylate. ATP + Acetate <=> Diphosphate + Acetyl adenylate (R00316, EC 6.2.1.1). Catalysed by acetyl-CoA synthetase: acs (FZF21_08330).
* Acetyl adenylate <=> Acetyl-CoA. Acetyl adenylate + CoA <=> AMP + Acetyl-CoA (R00236, EC 6.2.1.1). Catalysed by acetyl-CoA synthetase: acs.
* Acetyl-CoA => Malonyl-CoA. ATP + Acetyl-CoA + HCO3- <=> ADP + Orthophosphate + Malonyl-CoA (R00742, EC 6.4.1.2). Catalysed by acetyl-CoA carboxylase, biotin carboxylase subunit: accC (FZF21_12510); acetyl-CoA carboxylase carboxyl transferase subunit beta: accD (FZF21_17340); acetyl-CoA carboxylase biotin carboxyl carrier protein: accB (FZF21_12515).
* Acetyl-CoA => alpha-Isopropylmalate. alpha-Isopropylmalate + CoA <=> Acetyl-CoA + 3-Methyl-2-oxobutanoic acid + H2O (R01213, EC 2.3.3.13). Catalysed by 2-isopropylmalate synthase: leuA (FZF21_06435), leuA (FZF21_15320).
* Pyruvate <=> (R)-Lactate. (R)-Lactate + Quinone <=> Pyruvate + Hydroquinone (R11591, EC 1.1.5.12). Catalysed by D-lactate dehydrogenase (quinone): dld (FZF21_18020).
* (R)-Lactate <=> Pyruvate. (R)-Lactate + NAD+ <=> Pyruvate + NADH + H+ (R00704, EC 1.1.1.28). Catalysed by D-lactate dehydrogenase (quinone): dld.
* Oxaloacetate <=> Phosphoenolpyruvate. ATP + Oxaloacetate <=> ADP + Phosphoenolpyruvate + CO2 (R00341, EC 4.1.1.49). Catalysed by phosphoenolpyruvate carboxykinase (ATP): pckA (FZF21_11895).
* Phosphoenolpyruvate => Pyruvate. Nucleoside triphosphate + Pyruvate <=> NDP + Phosphoenolpyruvate (R02320, EC 2.7.1.40). Catalysed by pyruvate kinase: pykF, pyk.
* (S)-Malate <=> Fumarate. (S)-Malate <=> Fumarate + H2O (R01082, EC 4.2.1.2). Catalysed by fumarate hydratase D: fumD (FZF21_00650); fumarate hydratase, class II: fumC (FZF21_00320).
* Fumarate => Succinate. Quinone + Succinate <=> Hydroquinone + Fumarate (R02164, EC 1.3.5.1). Catalysed by succinate dehydrogenase flavoprotein subunit: frdA (FZF21_07980); succinate dehydrogenase iron-sulfur subunit: frdB (FZF21_07985); succinate dehydrogenase subunit C: frdC (FZF21_07990); succinate dehydrogenase subunit D: frdD (FZF21_07995).
* (S)-Lactate => Pyruvate. (S)-Lactate + 2 Ferricytochrome c <=> Pyruvate + 2 Ferrocytochrome c + 2 H+ (R00196, EC 1.1.2.3). Catalysed by L-lactate dehydrogenase (cytochrome): lldD (FZF21_10950).
* Acetaldehyde <=> Acetyl-CoA. Acetaldehyde + CoA + NAD+ <=> Acetyl-CoA + NADH + H+ (R00228, EC 1.2.1.10). Catalysed by acetaldehyde dehydrogenase / alcohol dehydrogenase: adhE (FZF21_20165).
* Acetaldehyde <=> Acetate. Acetaldehyde + NADP+ + H2O <=> Acetate + NADPH + H+ (R00711, EC 1.2.1.-). Catalysed by aldehyde dehydrogenase: aldB (FZF21_11025).
* Ethanol <=> Acetaldehyde. Ethanol + NAD+ <=> Acetaldehyde + NADH + H+ (R00754, EC 1.1.1.1). Catalysed by acetaldehyde dehydrogenase / alcohol dehydrogenase: adhE.
* (R)-Lactaldehyde <=> Methylglyoxal. (R)-Lactaldehyde + NAD+ <=> Methylglyoxal + NADH + H+ (R02527, EC 1.1.1.79). Catalysed by glyoxylate/hydroxypyruvate reductase: ghrA (FZF21_01825).
* Methylglyoxal => Pyruvate. Methylglyoxal + NAD+ + H2O <=> Pyruvate + NADH + H+ (R00203, EC 1.2.1.22). Catalysed by lactaldehyde dehydrogenase / glycolaldehyde dehydrogenase: aldA (FZF21_21980).
* (S)-Lactaldehyde => (S)-Lactate. (S)-Lactaldehyde + NAD+ + H2O <=> (S)-Lactate + NADH + H+ (R01446, EC 1.2.1.22). Catalysed by lactaldehyde dehydrogenase / glycolaldehyde dehydrogenase: aldA.

[Other genes on the map]
* ghrB (FZF21_08895): glyoxylate/hydroxypyruvate/2-ketogluconate reductase [K00090; EC 1.1.1.79, 1.1.1.81, 1.1.1.215]

[Modules complete in this genome]
* Phosphate acetyltransferase-acetate kinase pathway, acetyl-CoA => acetate (M00579)
* CAM (Crassulacean acid metabolism), dark (M00168)
* Pyruvate oxidation, pyruvate => acetyl-CoA (M00307)
